Path2Models BMID000000141413: Glucosinolate biosynthesis
Organism: Francisella tularensis subsp. tularensis TI0902
3 reactions and 1 gene.
The model assigns no subsystems; reactions are grouped by the KEGG pathway of their KEGG reaction, so a group may be only a fragment of its pathway. Arrows are two-way because the pipeline did not curate directions.

1. L-Valine:2-oxoglutarate aminotransferase (MNXR32586_i), EC 2.6.1.42, 2.6.1.6
   3-methyl-2-oxobutanoate + L-glutamate <=> L-valine zwitterion + 2-oxoglutarate  (intracellular)
   Genes: FTV_0234

2. L-Isoleucine:2-oxoglutarate aminotransferase (MNXR31743_i), EC 2.6.1.42, 2.6.1.67
   2-oxoglutarate + L-isoleucine zwitterion <=> (S)-3-methyl-2-oxovalerate + L-glutamate  (intracellular)
   Genes: FTV_0234

3. L-Leucine:2-oxoglutarate aminotransferase (MNXR31792_i), EC 2.6.1.42, 2.6.1.6, 2.6.1.67
   4-methyl-2-oxopentanoate + L-glutamate <=> L-leucine zwitterion + 2-oxoglutarate  (intracellular)
   Genes: FTV_0234